One subsystem of SRR9206222.asm1 (Gibbons-Lab/2021_microbiome_course_data), a genome-scale metabolic model of an organism or community that the file does not name: 15 reactions and 17 genes.
The model file names no subsystems; reactions are grouped by the subsystem or pathway that their identifiers have in BiGG, VMH, KEGG or MetaCyc, so a group may be only a fragment of its pathway.

1. Glucose 6-phosphate dehydrogenase, EC 1.1.1.363, 1.1.1.49
   D-Glucose 6-phosphate + NADP+ <-> 6-phospho-D-glucono-1,5-lactone + H+ + NADPH  (cytosol)
   Genes: k141_60_120

2. 6-phosphogluconolactonase, EC 3.1.1.31
   6-phospho-D-glucono-1,5-lactone + H2O -> 6-Phospho-D-gluconate + H+  (cytosol)
   Genes: k141_37_92 or k141_60_119 or k141_60_120 or k141_87_27

3. 6-phosphogluconate dehydratase, EC 4.2.1.12
   6-Phospho-D-gluconate -> 2-Dehydro-3-deoxy-D-gluconate 6-phosphate + H2O  (cytosol)
   Genes: k141_102_78

4. 2-dehydro-3-deoxy-phosphogluconate aldolase, EC 4.1.2.14, 4.1.2.55
   2-Dehydro-3-deoxy-D-gluconate 6-phosphate -> Glyceraldehyde 3-phosphate + Pyruvate  (cytosol)
   Genes: k141_16_29

5. Transaldolase, EC 2.2.1.2
   Glyceraldehyde 3-phosphate + Sedoheptulose 7-phosphate <-> D-Erythrose 4-phosphate + D-Fructose 6-phosphate  (cytosol)
   Genes: k141_52_70

6. Sedoheptulose 1,7-bisphosphate D-glyceraldehyde-3-phosphate-lyase, EC 4.1.2.13
   Sedoheptulose 1,7-bisphosphate <-> Dihydroxyacetone phosphate + D-Erythrose 4-phosphate  (cytosol)
   Genes: k141_62_2

7. Transketolase, EC 2.2.1.1
   D-Erythrose 4-phosphate + D-Xylulose 5-phosphate <-> D-Fructose 6-phosphate + Glyceraldehyde 3-phosphate  (cytosol)
   Genes: k141_60_199

8. Transketolase, EC 2.2.1.1
   Alpha-D-Ribose 5-phosphate + D-Xylulose 5-phosphate <-> Glyceraldehyde 3-phosphate + Sedoheptulose 7-phosphate  (cytosol)
   Genes: k141_60_199

9. Phosphofructokinase (s7p), EC 2.7.1.11
   ATP + Sedoheptulose 7-phosphate -> ADP + H+ + Sedoheptulose 1,7-bisphosphate  (cytosol)
   Genes: k141_102_94 or k141_91_427

10. Sedoheptulose-bisphosphatase, EC 3.1.3.11, 3.1.3.37
   H2O + Sedoheptulose 1,7-bisphosphate -> Phosphate + Sedoheptulose 7-phosphate  (cytosol)
   Genes: k141_60_127

11. Phosphogluconate dehydrogenase, EC 1.1.1.351, 1.1.1.44
   6-Phospho-D-gluconate + NADP+ -> CO2 + NADPH + D-Ribulose 5-phosphate  (cytosol)
   Genes: k141_60_121

12. Ribulose 5-phosphate 3-epimerase, EC 5.1.3.1
   D-Ribulose 5-phosphate <-> D-Xylulose 5-phosphate  (cytosol)
   Genes: k141_21_96

13. Ribose-5-phosphate isomerase, EC 5.3.1.6
   Alpha-D-Ribose 5-phosphate <-> D-Ribulose 5-phosphate  (cytosol)
   Genes: k141_45_43 or k141_60_200

14. Glucose 6 phosphate isomerase, EC 5.1.3.15, 5.3.1.9
   D-Glucose 6-phosphate <-> Beta D glucose 6 phosphate  (cytosol)
   Genes: k141_102_40

15. Beta-D-Glucose-6-phosphate NADP+ 1-oxoreductase, EC 1.1.1.363, 1.1.1.49
   Beta D glucose 6 phosphate + NADP+ -> 6-phospho-D-glucono-1,5-lactone + H+ + NADPH  (cytosol)
   Genes: k141_60_120

Subsystem: Pentose phosphate pathway